tarmodooiiiuuu (hongzhonglu/AlphaGEM): Biotin metabolism
Organism: Saccharomyces cerevisiae S288C
3 reactions and 2 genes.

reaction | equation | compartment | EC | gene rule | PMID
8-amino-7-oxononanoate synthase | H+ + L-alanine + pimeloyl-CoA → 8-amino-7-oxononanoate + CO2 + CoA | cytosol | - | - | 16269718
biotin synthase | dethiobiotin + polysulphur ⇌ biotin + 2 H+ | cytosol | 2.8.1.6 | O59778 | -
biotin-[acetyl-CoA-carboxylase] ligase | ATP + biotin + H+ → biotinyl-5'-AMP + diphosphate | cytosol | 6.3.4.-, 6.3.4.10, 6.3.4.11, 6.3.4.15, 6.3.4.9 | O14353 | 9688262